One subsystem of Enterobacter-Hormaechei (paromita98/RECONSTRUCTION-OF-GENOME-SCALE-METABOLIC-MODEL), a genome-scale metabolic model of Enterobacter hormaechei: 6 reactions and 4 genes.

1. S-Adenosyl-L-methionine:L-methionine S-methyltransferase, EC 2.1.1.12
   L-Methionine + S-Adenosyl-L-methionine <-> S-Adenosyl-homocysteine + S-Methyl-L-methionine  (cytosol)
   Genes: NZ_CP035385_1_1618568_1617366

2. L-methionine methanethiol-lyase (deaminating;2-oxobutanoate-forming), EC 4.4.1.11
   H2O + L-Methionine -> NH3 + MTTL + 2-Oxobutyrate  (cytosol)
   Genes: NZ_CP035385_1_2000820_1999675 or NZ_CP035385_1_4710778_4709621

3. Selenomethionine methanethiol-lyase (deaminating), EC 4.4.1.1, 4.2.1.15
   H2O + Selenomethionine <-> NH3 + 2-Oxobutyrate + Methaneselenol  (cytosol)
   Genes: NZ_CP035385_1_2000799_1999672 or NZ_CP035385_1_4710778_4709621

4. L-methionine methanethiol-lyase, EC 4.4.1.11
   L-Methionine <-> MTTL + 2-Aminobut-2-enoate  (cytosol)
   Genes: NZ_CP035385_1_2000820_1999675 or NZ_CP035385_1_4710778_4709621

5. 2-Aminobut-2-enoate aminohydrolase (spontaneous), EC 4.4.1.1, 4.2.1.15
   H2O + 2-Aminobut-2-enoate -> NH3 + 2-Oxobutyrate  (cytosol)
   Genes: NZ_CP035385_1_2000799_1999672 or NZ_CP035385_1_4710778_4709621

6. S-Adenosyl-L-methionine:L-methionine S-methyltransferase, EC 2.1.1.12
   S-Adenosyl-L-methionine + Selenomethionine -> S-Adenosyl-homocysteine + Se-Methylselenomethionine  (cytosol)
   Genes: NZ_CP035385_1_1618568_1617366

Subsystem: seleno-amino acid detoxification and volatilization I